One subsystem of Path2Models BMID000000140595, a genome-scale metabolic model of Desulfovibrio vulgaris (strain Miyazaki F / DSM 19637): 19 reactions and 14 genes.
The model assigns no subsystems; reactions are grouped by the KEGG pathway of their KEGG reaction, so a group may be only a fragment of its pathway. Arrows are two-way because the pipeline did not curate directions.

reaction | equation | compartment | EC | gene rule | PMID
5,10-methylenetetrahydrofolate,NADPH:dUMP C-methyltransferase | H(+) + (6R)-5,10-methylenetetrahydrofolate + dUMP + NADPH ⇌ dTMP + NADP(+) + (6S)-5,6,7,8-tetrahydrofolate | intracellular | 2.1.1.148 | DvMF_3206 | -
5-methyltetrahydrofolate:NADP+ oxidoreductase | H(+) + (6R)-5,10-methylenetetrahydrofolate + NADPH ⇌ 5-methyltetrahydrofolate(2-) + NADP(+) | intracellular | 1.5.1.20, 1.7.99.5 | DvMF_3034 | -
5-Methyltetrahydrofolate:L-homocysteine S-methyltransferase | L-methionine zwitterion + (6S)-5,6,7,8-tetrahydrofolate ⇌ homocysteine zwitterion + 5-methyltetrahydrofolate(2-) | intracellular | 2.1.1.13, 2.1.1.14 | DvMF_0476 or DvMF_2035 | -
5-methyltetrahydrofolate:NAD+ oxidoreductase | H(+) + NADH(2-) + (6R)-5,10-methylenetetrahydrofolate ⇌ 5-methyltetrahydrofolate(2-) + NAD(+) | intracellular | 1.5.1.20 | DvMF_3034 | -
5-methyltetrahydrofolate:ferredoxin oxidoreductase | 2 H(+) + 2 reduced ferredoxin + (6R)-5,10-methylenetetrahydrofolate ⇌ 2 oxidized ferredoxin + 5-methyltetrahydrofolate(2-) | intracellular | 1.5.7.1 | DvMF_3034 | -
5,10-methylenetetrahydrofolate:NAD+ oxidoreductase | (6R)-5,10-methylenetetrahydrofolate + NAD(+) ⇌ NADH(2-) + (6R)-5,10-methenyltetrahydrofolate | intracellular | 1.5.1.15, 1.5.1.5 | DvMF_1809 | -
R04326 | H2O + N(1)-(5-phospho-D-ribosyl)glycinamide(1-) + (6R)-5,10-methenyltetrahydrofolate ⇌ 2 H(+) + N(2)-formyl-N(1)-(5-phospho-D-ribosyl)glycinamide(2-) + (6S)-5,6,7,8-tetrahydrofolate | intracellular | 2.1.2.2 | DvMF_2756 or DvMF_2769 | -
10-Formyltetrahydrofolate:5'-phosphoribosylglycinamide formyltransferase | H(+) + N(2)-formyl-N(1)-(5-phospho-D-ribosyl)glycinamide(2-) + (6S)-5,6,7,8-tetrahydrofolate ⇌ 10-formyltetrahydrofolate(2-) + N(1)-(5-phospho-D-ribosyl)glycinamide(1-) | intracellular | 2.1.2.2 | DvMF_2756 or DvMF_2769 or DvMF_1942 or DvMF_1946 | -
10-Formyltetrahydrofolate:5'-phosphoribosyl-5-amino-4-imidazolecarboxamide formyltransferase | 10-formyltetrahydrofolate(2-) + 5-amino-1-(5-phospho-D-ribosyl)imidazole-4-carboxamide(2-) ⇌ 5-formamido-1-(5-phospho-D-ribosyl)imidazole-4-carboxamide(2-) + (6S)-5,6,7,8-tetrahydrofolate | intracellular | 2.1.2.3 | DvMF_1942 or DvMF_1946 or DvMF_2756 or DvMF_2769 | -
5,10-Methylenetetrahydrofolate:glycine hydroxymethyltransferase | (6R)-5,10-methylenetetrahydrofolate + H2O + glycine ⇌ L-serine + (6S)-5,6,7,8-tetrahydrofolate | intracellular | 2.1.2.1 | DvMF_3097 or DvMF_0341 | -
S-aminomethyldihydrolipoylprotein:(6S)-tetrahydrofolate aminomethyltransferase (ammonia-forming) | NH4(+) + dihydrolipoylprotein + (6R)-5,10-methylenetetrahydrofolate ⇌ (6S)-5,6,7,8-tetrahydrofolate + S(8)-aminomethyldihydrolipoylprotein | intracellular | 2.1.2.10 | DvMF_0341 or DvMF_3097 | -
10-Formyltetrahydrofolate amidohydrolase | H2O + 10-formyltetrahydrofolate(2-) ⇌ H(+) + formate + (6S)-5,6,7,8-tetrahydrofolate | intracellular | 3.5.1.10 | DvMF_0189 | -
Formate:tetrahydrofolate ligase (ADP-forming) | ATP + formate + (6S)-5,6,7,8-tetrahydrofolate ⇌ 10-formyltetrahydrofolate(2-) + ADP + phosphate | intracellular | 3.5.4.9, 6.3.4.3 | DvMF_1942 or DvMF_1946 or DvMF_2756 or DvMF_2769 | -
5,10-Methenyltetrahydrofolate 5-hydrolase (decyclizing) | H2O + (6R)-5,10-methenyltetrahydrofolate ⇌ H(+) + 10-formyltetrahydrofolate(2-) | intracellular | 3.5.4.9, 6.3.4.3 | DvMF_1809 | -
10-Formyltetrahydrofolate:L-methionyl-tRNA N-formyltransferase | (6S)-5,6,7,8-tetrahydrofolate + N-formylmethionyl-tRNA(fMet) ⇌ 10-formyltetrahydrofolate(2-) + Met-tRNA(Met) | intracellular | 2.1.2.9 | DvMF_2040 | -
5,10-Methylenetetrahydrofolate:D-alanine 2-hydroxymethyltransferase | D-alanine zwitterion + (6R)-5,10-methylenetetrahydrofolate + H2O ⇌ 2-methylserine zwitterion + (6S)-5,6,7,8-tetrahydrofolate | intracellular | 2.1.2.7 | DvMF_0341 or DvMF_3097 | -
5,10-methylenetetrahydrofolate:NADP+ oxidoreductase | (6R)-5,10-methylenetetrahydrofolate + NADP(+) ⇌ (6R)-5,10-methenyltetrahydrofolate + NADPH | intracellular | 1.5.1.5 | DvMF_1809 | -
5-Formyltetrahydrofolate cyclo-ligase (ADP-forming) | H(+) + ATP + 5-Formyltetrahydrofolate ⇌ H(+) + (6R)-5,10-methenyltetrahydrofolate + ADP + phosphate | intracellular | 6.3.3.2 | DvMF_2318 | -
S-Aminomethyldihydrolipoylprotein:(6S)-tetrahydrofolate aminomethyltransferase (ammonia-forming) | H2O + (6R)-5,10-methenyltetrahydrofolate ⇌ H(+) + 5-Formyltetrahydrofolate | intracellular | 2.1.2.10 | DvMF_0341 | -

Subsystem: One carbon pool by folate